One subsystem of Model Exported from COBRA Toolbox (emilpaulitz/PCM), a genome-scale metabolic model of an organism or community that the file does not name: 10 reactions and 5 genes.

reaction | equation | compartment | EC | gene rule | PMID
4-hydroxyphenylpyruvate:oxygen oxidoreductase (hydroxylating,decarboxylating); 1.13.11.27 | O2, oxygen + 3-(4-Hydroxyphenyl)pyruvate -> Homogentisate + CO2, carbon dioxide | chloroplast | - | At1g06570 | -
phytyl-diphosphate:homogentisate phytyltransferase (decarboxylating) | Homogentisate + [PR010401] Phytyl_diphosphate -> Diphosphate, Pyrophosphate + 2-Methyl-6-phytylquinol + CO2, carbon dioxide | chloroplast | - | ATShahdara_2G18460 | -
S-adenosyl-L-methionine:2-methyl-6-phytyl-1,4-benzoquinol C3-methyltransferase | 2-Methyl-6-phytylquinol + S-Adenosylmethionine -> H+, proton + 2,3-Dimethyl-5-phytylquinol + Adenosylhomocysteine | chloroplast | - | ATShahdara_3G58610 | -
S-adenosyl-L-methionine:2-methyl-6-phytyl-1,4-benzoquinol C3-methyltransferase (reversible) | H+, proton + 2,3-Dimethyl-5-phytylquinol + Adenosylhomocysteine -> 2-Methyl-6-phytylquinol + S-Adenosylmethionine | chloroplast | - | ATShahdara_3G58610 | -
delta-tocopherol lyase (decyclizing) | 2-Methyl-6-phytylquinol -> delta-Tocopherol | chloroplast | - | ATShahdara_4G39730 | -
delta-tocopherol lyase (decyclizing) (reversible) | delta-Tocopherol -> 2-Methyl-6-phytylquinol | chloroplast | - | ATShahdara_4G39730 | -
S-adenosyl-L-methionine:delta-tocopherol 5-O-methyltransferase | delta-Tocopherol + S-Adenosylmethionine -> H+, proton + beta-Tocopherol + Adenosylhomocysteine | chloroplast | - | ATShahdara_1G57810 | -
S-adenosyl-L-methionine:gamma-tocopherol 5-O-methyltransferase | gamma-Tocopherol + S-Adenosylmethionine -> H+, proton + alpha-Tocopherol + Adenosylhomocysteine | chloroplast | - | ATShahdara_1G57810 | -
gamma-tocopherol lyase (decyclizing) | 2,3-Dimethyl-5-phytylquinol -> gamma-Tocopherol | chloroplast | - | ATShahdara_4G39730 | -
gamma-tocopherol lyase (decyclizing) (reversible) | gamma-Tocopherol -> 2,3-Dimethyl-5-phytylquinol | chloroplast | - | ATShahdara_4G39730 | -

Genes: At1g06570, ATShahdara_1G57810, ATShahdara_2G18460, ATShahdara_3G58610, ATShahdara_4G39730

Subsystem: MetaCyc:vitamin E biosynthesis (tocopherols)